One subsystem of AGORA2 Edwardsiella tarda DT, a genome-scale metabolic model of Edwardsiella tarda DT, version 2.01: 14 reactions and 26 genes.

1. 3-deoxy-D-arabino-heptulosonate 7-phosphate synthetase, EC 4.1.2.15
   D-Erythrose 4-phosphate + H2O + Phosphoenolpyruvate -> 2-Dehydro-3-deoxy-D-arabino-heptonate 7-phosphate + phosphate  (cytosol)
   Genes: unknown gene and (ETDT_RS06560 or ETDT_RS14675 or ETDT_RS09320) and unknown gene

2. 3-dehydroquinate synthase, EC 4.2.3.4
   2-Dehydro-3-deoxy-D-arabino-heptonate 7-phosphate -> 3-Dehydroquinate + phosphate  (cytosol)
   Genes: WP_035604326.1 or ETDT_RS08145

3. 3-dehydroquinate dehydratase, irreversible, EC 4.2.1.10
   3-Dehydroquinate -> 3-Dehydroshikimate + H2O  (cytosol)
   Genes: ETDT_RS12135 or aroQ

4. shikimate dehydrogenase, EC 1.1.1.25
   3-Dehydroshikimate + H+ + NADPH <-> NADP+ + Shikimate  (cytosol)
   Genes: ETDT_RS09640 or WP_035604002.1 or ETDT_RS07225 or (WP_035604900.1 or WP_071523969.1)

5. shikimate kinase, EC 2.7.1.71
   ATP + Shikimate -> ADP + H+ + Shikimate 5-phosphate  (cytosol)
   Genes: aroK or ETDT_RS08140

6. 3-phosphoshikimate 1-carboxyvinyltransferase, EC 2.5.1.19
   Phosphoenolpyruvate + Shikimate 5-phosphate <-> 5-O-(1-Carboxyvinyl)-3-phosphoshikimate + phosphate  (cytosol)
   Genes: ETDT_RS02845

7. chorismate synthase, EC 4.2.3.5
   5-O-(1-Carboxyvinyl)-3-phosphoshikimate -> chorismate + phosphate  (cytosol)
   Genes: ETDT_RS07005 or WP_035603887.1

8. 3,4-Dihydroxy-L-phenylalanine:2-oxoglutarate aminotransferase
   2 L-dopa + 2 2-Oxoglutarate <-> 2 3-(4-hydroxyphenyl)pyruvate + 2 L-glutamate + O2  (cytosol)
   Genes: WP_005287530.1

9. Phenylalanine Transaminase, EC 2.6.1.1, 2.6.1.42, 2.6.1.5, 2.6.1.57, 2.6.1.58, 2.6.1.9
   2-Oxoglutarate + L-phenylalanine <-> L-glutamate + keto-phenylpyruvate  (cytosol)
   Genes: ETDT_RS11950 or (ETDT_RS02380 and unknown gene) or ETDT_RS15880

10. 2-hydroxy-6-ketonona-2,4-dienedioic acid hydrolase, EC 3.7.1.-
   H2O + 2-Hydroxy-6-oxonona-2,4-diene-1,9-dioate -> H+ + 2-Oxopent-4-enoate + Succinate  (cytosol)
   Genes: ETDT_RS04820

11. 2-hydroxy-6-ketononotrienedioate hydrolase, EC 3.7.1.14
   H2O + 2-hydroxy-6-ketononatrienedioate -> Fumarate + H+ + 2-Oxopent-4-enoate  (cytosol)
   Genes: ETDT_RS04820

12. L-arogenate:2-oxoglutarate aminotransferase, EC 2.6.1.57
   L-Arogenate + Oxaloacetate <-> L-aspartate + Prephenate  (cytosol)
   Genes: ETDT_RS11950 or ETDT_RS15880 or ETDT_RS08205

13. prephenate dehydratase, EC 4.2.1.51
   H+ + Prephenate -> CO2 + H2O + keto-phenylpyruvate  (cytosol)
   Genes: ETDT_RS09330

14. L-Phenylalanine Carboxy-Lyase, EC 4.1.1.28, 4.1.1.53
   H+ + L-phenylalanine -> CO2 + 2-phenylethanamine  (cytosol)
   Genes: WP_035603088.1 or ETDT_RS04695

Subsystem: Phenylalanine metabolism